A KEGG organism pathway
Organism: Corynebacterium pseudotuberculosis C231 (Prokaryotes > Bacteria > Actinomycetota > Corynebacterium)
Genes are placed on KEGG's reference pathway by orthology. The organism may not use every step.

## Reactions
* L-Tyrosine => L-Tyrosyl-tRNA(Tyr). ATP + L-Tyrosine + tRNA(Tyr) <=> AMP + Diphosphate + L-Tyrosyl-tRNA(Tyr) (R02918, EC 6.1.1.1). Catalysed by tyrosyl-tRNA synthetase: CPC231_04820.
* L-Alanine => L-Alanyl-tRNA. ATP + L-Alanine + tRNA(Ala) <=> AMP + Diphosphate + L-Alanyl-tRNA (R03038, EC 6.1.1.7). Catalysed by alanyl-tRNA synthetase: alaS (CPC231_05795).
* L-Arginine => L-Arginyl-tRNA(Arg). ATP + L-Arginine + tRNA(Arg) <=> AMP + Diphosphate + L-Arginyl-tRNA(Arg) (R03646, EC 6.1.1.19). Catalysed by arginyl-tRNA synthetase: CPC231_04180.
* L-Asparaginyl-tRNA(Asn) => L-Aspartyl-tRNA(Asn). L-Asparaginyl-tRNA(Asn) + L-Glutamate + Orthophosphate + ADP <=> L-Aspartyl-tRNA(Asn) + L-Glutamine + ATP + H2O (R04212, EC 6.3.5.6). Catalysed by aspartyl-tRNA(Asn)/glutamyl-tRNA(Gln) amidotransferase subunit A: gatA (CPC231_04385); aspartyl-tRNA(Asn)/glutamyl-tRNA(Gln) amidotransferase subunit B: gatB (CPC231_04425); aspartyl-tRNA(Asn)/glutamyl-tRNA(Gln) amidotransferase subunit C: gatC (CPC231_04380).
* L-Cysteine => L-Cysteinyl-tRNA(Cys). ATP + L-Cysteine + tRNA(Cys) <=> AMP + Diphosphate + L-Cysteinyl-tRNA(Cys) (R03650, EC 6.1.1.16). Catalysed by cysteinyl-tRNA synthetase: CPC231_08910.
* Glutaminyl-tRNA => L-Glutamyl-tRNA(Gln). Glutaminyl-tRNA + L-Glutamate + Orthophosphate + ADP <=> L-Glutamyl-tRNA(Gln) + L-Glutamine + ATP + H2O (R03905, EC 6.3.5.7). Catalysed by aspartyl-tRNA(Asn)/glutamyl-tRNA(Gln) amidotransferase subunit A: gatA; aspartyl-tRNA(Asn)/glutamyl-tRNA(Gln) amidotransferase subunit B: gatB; aspartyl-tRNA(Asn)/glutamyl-tRNA(Gln) amidotransferase subunit C: gatC.
* Glycine => Glycyl-tRNA(Gly). ATP + Glycine + tRNA(Gly) <=> AMP + Diphosphate + Glycyl-tRNA(Gly) (R03654, EC 6.1.1.14). Catalysed by glycyl-tRNA synthetase: CPC231_07650.
* L-Histidine => L-Histidyl-tRNA(His). ATP + L-Histidine + tRNA(His) <=> AMP + Diphosphate + L-Histidyl-tRNA(His) (R03655, EC 6.1.1.21). Catalysed by histidyl-tRNA synthetase: CPC231_05865.
* L-Isoleucine => L-Isoleucyl-tRNA(Ile). ATP + L-Isoleucine + tRNA(Ile) <=> AMP + Diphosphate + L-Isoleucyl-tRNA(Ile) (R03656, EC 6.1.1.5). Catalysed by isoleucyl-tRNA synthetase: CPC231_06985.
* L-Leucine => L-Leucyl-tRNA. ATP + L-Leucine + tRNA(Leu) <=> AMP + Diphosphate + L-Leucyl-tRNA (R03657, EC 6.1.1.4). Catalysed by leucyl-tRNA synthetase: CPC231_10345.
* L-Lysine => L-Lysyl-tRNA. ATP + L-Lysine + tRNA(Lys) <=> AMP + Diphosphate + L-Lysyl-tRNA (R03658, EC 6.1.1.6). Catalysed by lysyl-tRNA synthetase, class II: lysX (CPC231_09725), lysS (CPC231_09000).
* L-Methionine => L-Methionyl-tRNA. ATP + L-Methionine + tRNA(Met) <=> AMP + Diphosphate + L-Methionyl-tRNA (R03659, EC 6.1.1.10). Catalysed by methionyl-tRNA synthetase: CPC231_03415.
* L-Methionyl-tRNA + 10-Formyltetrahydrofolate <=> Tetrahydrofolate + N-Formylmethionyl-tRNA (R03940, EC 2.1.2.9). Catalysed by methionyl-tRNA formyltransferase: CPC231_05650.
* L-Phenylalanine => L-Phenylalanyl-tRNA(Phe). ATP + L-Phenylalanine + tRNA(Phe) <=> AMP + Diphosphate + L-Phenylalanyl-tRNA(Phe) (R03660, EC 6.1.1.20). Catalysed by phenylalanyl-tRNA synthetase alpha chain: pheS (CPC231_04765); phenylalanyl-tRNA synthetase beta chain: CPC231_04770.
* L-Proline => L-Prolyl-tRNA(Pro). ATP + L-Proline + tRNA(Pro) <=> AMP + Diphosphate + L-Prolyl-tRNA(Pro) (R03661, EC 6.1.1.15). Catalysed by prolyl-tRNA synthetase: CPC231_06485.
* L-Serine => L-Seryl-tRNA(Ser). ATP + L-Serine + tRNA(Ser) <=> AMP + Diphosphate + L-Seryl-tRNA(Ser) (R03662, EC 6.1.1.11). Catalysed by seryl-tRNA synthetase: serS (CPC231_09970).
* L-Threonine => L-Threonyl-tRNA(Thr). ATP + L-Threonine + tRNA(Thr) <=> AMP + Diphosphate + L-Threonyl-tRNA(Thr) (R03663, EC 6.1.1.3). Catalysed by threonyl-tRNA synthetase: CPC231_05985.
* L-Tryptophan => L-Tryptophanyl-tRNA(Trp). ATP + L-Tryptophan + tRNA(Trp) <=> AMP + Diphosphate + L-Tryptophanyl-tRNA(Trp) (R03664, EC 6.1.1.2). Catalysed by tryptophanyl-tRNA synthetase: trpS (CPC231_02345).
* L-Valine => L-Valyl-tRNA(Val). ATP + L-Valine + tRNA(Val) <=> AMP + Diphosphate + L-Valyl-tRNA(Val) (R03665, EC 6.1.1.9). Catalysed by valyl-tRNA synthetase: CPC231_08025.
* L-Aspartate => L-Aspartyl-tRNA(Asp). tRNA(Asp) + L-Aspartate + ATP <=> L-Aspartyl-tRNA(Asp) + Diphosphate + AMP (R05577, EC 6.1.1.12). Catalysed by aspartyl-tRNA synthetase: aspS (CPC231_05810).
* L-Glutamate => L-Glutamyl-tRNA(Glu). tRNA(Glu) + L-Glutamate + ATP <=> L-Glutamyl-tRNA(Glu) + Diphosphate + AMP (R05578, EC 6.1.1.17). Catalysed by glutamyl-tRNA synthetase: CPC231_00715, CPC231_04535.
* L-Serine => L-Seryl-tRNA(Sec). ATP + L-Serine + tRNA(Sec) <=> AMP + Diphosphate + L-Seryl-tRNA(Sec) (R08218, EC 6.1.1.11). Catalysed by seryl-tRNA synthetase: serS.

## Other genes on the map
* CPC231_00065: tRNA-Ala [K14218]
* CPC231_00080: tRNA-Ala [K14218]
* CPC231_08500: tRNA-Ala [K14218]
* CPC231_00625: tRNA-Arg [K14219]
* CPC231_00660: tRNA-Arg [K14219]
* CPC231_03160: tRNA-Arg [K14219]
* CPC231_04155: tRNA-Arg [K14219]
* CPC231_08205: tRNA-Arg [K14219]
* CPC231_07590: tRNA-Asn [K14220]
* CPC231_08600: tRNA-Asp [K14221]
* CPC231_08610: tRNA-Asp [K14221]
* CPC231_06020: tRNA-Cys [K14222]
* CPC231_04545: tRNA-Gln [K14223]
* CPC231_04560: tRNA-Glu [K14224]
* CPC231_04550: tRNA-Glu [K14224]
* CPC231_08615: tRNA-Glu [K14224]
* CPC231_06015: tRNA-Gly [K14225]
* CPC231_06030: tRNA-Gly [K14225]
* CPC231_09755: tRNA-Gly [K14225]
* CPC231_08070: tRNA-Gly [K14225]
* CPC231_08230: tRNA-His [K14226]
* CPC231_00060: tRNA-Ile [K14227]
* CPC231_00200: tRNA-Leu [K14228]
* CPC231_04675: tRNA-Leu [K14228]
* CPC231_05355: tRNA-Leu [K14228]
* CPC231_08325: tRNA-Leu [K14228]
* CPC231_03605: tRNA-Leu [K14228]
* CPC231_08245: tRNA-Lys [K14229]
* CPC231_08620: tRNA-Lys [K14229]
* CPC231_02780: tRNA-Met [K14230]
* CPC231_01570: tRNA-Met [K14230]
* CPC231_07585: tRNA-Ile [K14230]
* CPC231_08595: tRNA-Phe [K14231]
* CPC231_01020: tRNA-Pro [K14232]
* CPC231_05010: tRNA-Pro [K14232]
* CPC231_08065: tRNA-Pro [K14232]
* CPC231_00610: tRNA-Ser [K14233]
* CPC231_00620: tRNA-Ser [K14233]
* CPC231_00700: tRNA-Ser [K14233]
* CPC231_00740: tRNA-Ser [K14233]
* CPC231_01180: tRNA-Thr [K14234]
* CPC231_01565: tRNA-Thr [K14234]
* CPC231_08865: tRNA-Thr [K14234]
* CPC231_01575: tRNA-Trp [K14235]
* CPC231_01560: tRNA-Tyr [K14236]
* CPC231_06025: tRNA-Val [K14237]
* CPC231_06010: tRNA-Val [K14237]
* CPC231_07540: tRNA-Val [K14237]

## Compounds on the reference map, across all species
L-Glutamate; Glycine; L-Alanine; L-Lysine; L-Aspartate; L-Arginine; L-Glutamine; L-Serine; L-Methionine; L-Tryptophan; L-Phenylalanine; L-Tyrosine; L-Cysteine; Tetrahydrofolate; L-Leucine; L-Histidine; L-Proline; L-Asparagine; L-Valine; L-Threonine; 10-Formyltetrahydrofolate; L-Isoleucine; L-Alanyl-tRNA; O-Phospho-L-serine; L-Lysyl-tRNA; L-Leucyl-tRNA; L-Arginyl-tRNA(Arg); Glutaminyl-tRNA; Glycyl-tRNA(Gly); L-Methionyl-tRNA; L-Seryl-tRNA(Ser); L-Valyl-tRNA(Val); L-Prolyl-tRNA(Pro); L-Tyrosyl-tRNA(Tyr); L-Aspartyl-tRNA(Asp); L-Glutamyl-tRNA(Glu); L-Histidyl-tRNA(His); L-Threonyl-tRNA(Thr); L-Cysteinyl-tRNA(Cys); L-Isoleucyl-tRNA(Ile); N-Formylmethionyl-tRNA; L-Asparaginyl-tRNA(Asn); L-Phenylalanyl-tRNA(Phe); L-Tryptophanyl-tRNA(Trp); L-Glutamyl-tRNA(Gln); L-Aspartyl-tRNA(Asn); L-Seryl-tRNA(Sec); L-Selenocysteinyl-tRNA(Sec); L-Pyrrolysine; O-Phosphoseryl-tRNA(Sec); O-Phosphoseryl-tRNA(Cys); L-Pyrrolysyl-tRNA(Pyl)

This pathway is Aminoacyl-tRNA biosynthesis - Corynebacterium pseudotuberculosis C231.
KEGG pathway cpq00970
Class: Genetic Information Processing > Translation
